One subsystem of output_orthofinder_from_IAI1 (PaulineGHG/aucomana), a genome-scale metabolic model of an organism or community that the file does not name: 3 reactions and 3 genes.

1. 1-deoxyxylulose-5-phosphate synthase, thiamine-requiring, FAD-requiring
   H+ + pyruvate + D-glyceraldehyde 3-phosphate → 1-deoxy-D-xylulose 5-phosphate + CO2  (cytosol)
   Genes: UTI89_C0443

2. thiamin biosynthesis ThiGH complex subunit
   1-deoxy-D-xylulose 5-phosphate + 2-iminoacetate + a thiocarboxylated-[ThiS sulfur-carrier protein] → 2-[(2R,5Z)-2-carboxy-4-methylthiazol-5(2H)-ylidene]ethyl phosphate + 2 H2O + a [ThiS sulfur-carrier protein]  (cytosol)
   Genes: UTI89_C3829

3. cysteine desulfurase (tRNA sulfurtransferase), PLP-dependent
   L-cysteine + an [L-cysteine desulfurase]-L-cysteine → L-alanine + an [L-cysteine desulfurase]-S-sulfanyl-L-cysteine  (cytosol)
   Genes: UTI89_C2852

Subsystem: thiazole component of thiamine diphosphate biosynthesis II